Drug metabolism in Homo sapiens (part 1 of 4)
Subsystem of blankName (saracardoso/Metabolic_Models), a genome-scale metabolic model of Homo sapiens. It holds 572 reactions and 55 genes.

1. uptake of 1-OH-midazolam-glucuronide into hepatocytes (MAR12336)
   1'-OH-midazolam-glucuronide [extracellular] → 1'-OH-midazolam-glucuronide [cytosol]
   Evidence: PMID 17498391 Closed in the default model.

2. beta oxidation of 3-S-hydroxy-pravastatin-CoA to tatranor-CoA derivative in hepatocytes, mitochondria (MAR12371), EC 1.3.99.-, 4.2.1.17, 1.1.1.211, 2.3.1.16
   2 CoA + 2 FAD + 2 H2O + 2 NAD+ + 3'-S-hydroxy-pravastatin-CoA → 2 acetyl-CoA + 2 FADH2 + 2 H+ + 2 NADH + O2 + 3'-S-hydroxy-pravastatin-tetranor-CoA  (mitochondria)
   Genes: ACADVL or HADHA or HADHB
   Evidence: PMID 1680649

3. 3HPVSTETCOAitm (MAR12897)
   3'-S-hydroxy-pravastatin-tetranor-CoA [mitochondria] ⇌ 3'-S-hydroxy-pravastatin-tetranor-CoA [cytosol]

4. 3HPVSTEThc (MAR12992)
   H2O + 3'-S-hydroxy-pravastatin-tetranor-CoA → CoA + H+ + 3'-S-hydroxy-pravastatin-tetranor  (cytosol)

5. efflux of 3-S-hydroxy-pravastatin-tetranor into bile (MAR12373)
   ATP [cytosol] + H2O [cytosol] + 3'-S-hydroxy-pravastatin-tetranor [cytosol] → ADP [cytosol] + H+ [cytosol] + Pi [cytosol] + 3'-S-hydroxy-pravastatin-tetranor [extracellular]
   Genes: ABCC2 or ABCB11 or ABCG2
   Evidence: PMID 16714062, 17177112 Closed in the default model.

6. exit of 3-S-hydroxy-pravastatin-tetranor into hepatic vein (MAR12374)
   3'-S-hydroxy-pravastatin-tetranor [cytosol] ⇌ 3'-S-hydroxy-pravastatin-tetranor [extracellular]
   Evidence: PMID 1680649, 11192473, 9804052, 16714062, 18563955

7. formation of 3-methoxy-acetaminophen in hepatocytes (MAR12386)
   SAM + 3-hydroxy-acetaminophen → H+ + SAH + 3-methoxy-acetaminophen  (cytosol)
   Evidence: PMID 6705983, 3936286, 12418493 Closed in the default model.

8. sulphation of 3-methoxy-acetaminophen in hepatocytes (MAR12836)
   PAPS + SAH + 3-methoxy-acetaminophen → PAP + SAM + sulphate-conjugate-3-methoxy-acetaminophen  (cytosol)
   Evidence: PMID 1026559, 11215692 Closed in the default model.

9. efflux of sulphate-conjugate-3-methoxy-acetaminophen into hepatic vein (MAR12837)
   ATP [cytosol] + H2O [cytosol] + sulphate-conjugate-3-methoxy-acetaminophen [cytosol] → ADP [cytosol] + H+ [cytosol] + Pi [cytosol] + sulphate-conjugate-3-methoxy-acetaminophen [extracellular]
   Evidence: PMID 1026559, 11215692 Closed in the default model.

10. 3MEACMPitr (MAR12901)
   3-methoxy-acetaminophen [cytosol] → 3-methoxy-acetaminophen [endoplasmic reticulum] Closed in the default model.

11. glucuronidation of 3-methoxy-acetaminophen in hepatocytes (MAR12728), EC 2.4.1.17
   SAH + UDP-glucuronate + 3-methoxy-acetaminophen → SAM + UDP + glucuronide-conjugate of 3-methoxy-acetaminophen  (endoplasmic reticulum)
   Genes: UGT1A6 or UGT1A9 or UGT1A1
   Evidence: PMID 1026559, 11215692 Closed in the default model.

12. efflux of 3-OH-acetaminophen into hepatic vein (MAR12388)
   ATP [cytosol] + H2O [cytosol] + 3-hydroxy-acetaminophen [cytosol] → ADP [cytosol] + H+ [cytosol] + Pi [cytosol] + 3-hydroxy-acetaminophen [extracellular]
   Evidence: PMID 1026559, 11215692 Closed in the default model.

13. oxidation of 3-alpha-iso-pravastatin to 5,6-epoxy-3-alpha-iso-pravastatin in hepatocytes (MAR12409), EC 1.14.13.-
   H+ + NADPH + O2 + 3-alpha-iso-pravastatin → H2O + NADP+ + 5,6-epoxy-3-alpha-iso-pravastatin  (endoplasmic reticulum)
   Genes: CYP3A4
   Evidence: PMID 9929499, 1680649, 9804052, 11192474 Closed in the default model.

14. 56EPPVSitr (MAR12909)
   5,6-epoxy-3-alpha-iso-pravastatin [endoplasmic reticulum] → 5,6-epoxy-3-alpha-iso-pravastatin [cytosol] Closed in the default model.

15. efflux of 5,6-epoxy-3-alpha-iso-pravastatin into bile (MAR12410)
   ATP [cytosol] + H2O [cytosol] + 5,6-epoxy-3-alpha-iso-pravastatin [cytosol] → ADP [cytosol] + H+ [cytosol] + Pi [cytosol] + 5,6-epoxy-3-alpha-iso-pravastatin [extracellular]
   Genes: ABCC2 or ABCB11 or ABCG2
   Evidence: PMID 16714062, 17177112 Closed in the default model.

16. exit of 5,6-epoxy-3-alpha-iso-pravastatin into hepatic vein (MAR12411)
   5,6-epoxy-3-alpha-iso-pravastatin [cytosol] → 5,6-epoxy-3-alpha-iso-pravastatin [extracellular]
   Evidence: PMID 1680649, 11192473, 9804052, 16714062, 18563955 Closed in the default model.

17. exit of 5-hydroxy-fluvastatin-glucuronide into hepatic vein for excretion in urine (MAR12413)
   5-hydroxy-fluvastatin-glucuronide [cytosol] → 5-hydroxy-fluvastatin-glucuronide [extracellular]
   Evidence: PMID 8104114, 11368292 Closed in the default model.

18. conversion of 6-beta-carboxy simvastatin lactone to acid form (MAR12425), EC 3.1.1.2
   H2O + 6'-beta-carboxy-simvastatin-lactone form → H+ + 6'-beta-carboxy-simvastatin-acid form  (cytosol)
   Genes: PON3
   Evidence: PMID 1976071, 9321523 Closed in the default model.

19. efflux of 6-beta-carboxy-simvastatin-acid form into bile (MAR12426)
   ATP [cytosol] + H2O [cytosol] + 6'-beta-carboxy-simvastatin-acid form [cytosol] → ADP [cytosol] + H+ [cytosol] + Pi [cytosol] + 6'-beta-carboxy-simvastatin-acid form [extracellular] Closed in the default model.

20. uptake of 6-beta-hydroxy-lovastatin by hepatocytes (MAR12433)
   6'-beta-hydroxy-lovastatin lactone form [extracellular] ⇌ 6'-beta-hydroxy-lovastatin lactone form [cytosol]
   Evidence: PMID 16714062, 19785645

21. conversion of lactone form of 6-beta-hydroxy-lovastatin to acid form (MAR12432), EC 3.1.1.2
   H2O + 6'-beta-hydroxy-lovastatin lactone form → H+ + 6'-beta-hydroxy-lovastatin-acid form  (cytosol)
   Genes: PON3
   Evidence: PMID 7905377

22. acid catalyzed rearrangement of 6-beta-hydroxy-lovastatin-acid form (MAR12753)
   6'-beta-hydroxy-lovastatin-acid form → 3'-hydroxy-iso-delta-4',5'-hydroxy acid form of lovastatin  (cytosol)
   Evidence: PMID 7905377

23. release of 3-hydroxy-iso-delta-4,5-hydroxy acid form of lovastatin into bile (MAR12754)
   ATP [cytosol] + H2O [cytosol] + 3'-hydroxy-iso-delta-4',5'-hydroxy acid form of lovastatin [cytosol] → ADP [cytosol] + H+ [cytosol] + Pi [cytosol] + 3'-hydroxy-iso-delta-4',5'-hydroxy acid form of lovastatin [extracellular]
   Genes: ABCB1

24. conversion of 6-beta-hydroxy-methyl simvastatin lactone to acid form (MAR12434), EC 3.1.1.2
   H2O + 6'-beta-hydroxy-methyl-simvastatin-lactone form → H+ + 6'-beta-hydroxy-methyl-simvastatin-acid form  (cytosol)
   Genes: PON3
   Evidence: PMID 1976071, 9321523 Closed in the default model.

25. efflux of 6-beta-hydroxy-methyl-simvastatin-acid into bile (MAR12435)
   ATP [cytosol] + H2O [cytosol] + 6'-beta-hydroxy-methyl-simvastatin-acid form [cytosol] → ADP [cytosol] + H+ [cytosol] + Pi [cytosol] + 6'-beta-hydroxy-methyl-simvastatin-acid form [extracellular] Closed in the default model.

26. uptake of 6-exomethylene-lovastatin by hepatocytes (MAR12442)
   6'-exomethylene-lovastatin lactone form [extracellular] ⇌ 6'-exomethylene-lovastatin lactone form [cytosol]
   Evidence: PMID 16714062, 19785645

27. conversion of lactone form of 6-exomethylene-lovastatin to acid form (MAR12440), EC 3.1.1.2
   H2O + 6'-exomethylene-lovastatin lactone form → H+ + 6'-exomethylene-lovastatin-acid form  (cytosol)
   Genes: PON3
   Evidence: PMID 9929499, 15772423, 1929403

28. release of 6-exomethylene-lovastatin-acid form into bile (MAR12441)
   ATP [cytosol] + H2O [cytosol] + 6'-exomethylene-lovastatin-acid form [cytosol] → ADP [cytosol] + H+ [cytosol] + Pi [cytosol] + 6'-exomethylene-lovastatin-acid form [extracellular]
   Genes: ABCB1

29. exit of 6-hydroxy-fluvastatin-glucuronide into hepatic vein for excretion in urine (MAR12445)
   6-hydroxy-fluvastatin-glucuronide [cytosol] → 6-hydroxy-fluvastatin-glucuronide [extracellular]
   Evidence: PMID 8104114, 11368292 Closed in the default model.

30. efflux of 6-hydroxy-fluvastatin into bile for excretion into faeces (MAR12447)
   ATP [cytosol] + H2O [cytosol] + 6-hydroxy-fluvastatin [cytosol] → ADP [cytosol] + H+ [cytosol] + Pi [cytosol] + 6-hydroxy-fluvastatin [extracellular] Closed in the default model.

31. oxidation of 3-alpha-iso-pravastatin to 7-hydroxy-3-alpha-iso-pravastatin in hepatocytes (MAR12457), EC 1.14.13.-
   H+ + NADPH + O2 + 3-alpha-iso-pravastatin → H2O + NADP+ + 7-hydroxy-3-alpha-iso-pravastatin  (endoplasmic reticulum)
   Genes: CYP3A4
   Evidence: PMID 9929499, 1680649, 9804052, 11192474 Closed in the default model.

32. 7HPVSitr (MAR12925)
   7-hydroxy-3-alpha-iso-pravastatin [endoplasmic reticulum] → 7-hydroxy-3-alpha-iso-pravastatin [cytosol] Closed in the default model.

33. efflux of 7-hydroxy-3-alpha-iso-pravastatin into bile (MAR12458)
   ATP [cytosol] + H2O [cytosol] + 7-hydroxy-3-alpha-iso-pravastatin [cytosol] → ADP [cytosol] + H+ [cytosol] + Pi [cytosol] + 7-hydroxy-3-alpha-iso-pravastatin [extracellular]
   Genes: ABCC2 or ABCB11 or ABCG2
   Evidence: PMID 16714062, 17177112 Closed in the default model.

34. exit of 7-hydroxy-3-alpha-iso-pravastatin into hepatic vein (MAR12459)
   7-hydroxy-3-alpha-iso-pravastatin [cytosol] → 7-hydroxy-3-alpha-iso-pravastatin [extracellular]
   Evidence: PMID 1680649, 11192473, 9804052, 16714062, 18563955 Closed in the default model.

35. uptake of allopurinol by the enterocytes (MAR12460)
   H+ [extracellular] + allopurinol [extracellular] → H+ [cytosol] + allopurinol [cytosol]
   Genes: SLC28A3
   Evidence: PMID 17655371

36. oxidation of allopurinol to oxypurinol in hepatocytes (MAR12472), EC 1.17.3.2, 1.2.3.1
   H2O + O2 + allopurinol → H2O2 + oxypurinol  (cytosol)
   Genes: AOX1 or XDH
   Evidence: PMID 17655371

37. conjugation of oxypurinol to oxypurinol-1-riboside (MAR12802)
   oxypurinol + udp-ribose → H+ + UDP + oxypurinol-1-riboside  (cytosol)
   Evidence: PMID 17655371 Closed in the default model.

38. release of oxypurinol-1-riboside into hepatic vein (MAR12804)
   oxypurinol-1-riboside [cytosol] → oxypurinol-1-riboside [extracellular]
   Evidence: PMID 17655371 Closed in the default model.

39. conjugation of oxypurinol to oxypurinol-7-riboside (MAR12803)
   oxypurinol + udp-ribose → H+ + UDP + oxypurinol-7-riboside  (cytosol)
   Evidence: PMID 17655371 Closed in the default model.

40. release of oxypurinol-7-riboside into hepatic vein (MAR12805)
   oxypurinol-7-riboside [cytosol] → oxypurinol-7-riboside [extracellular]
   Evidence: PMID 17655371 Closed in the default model.

41. release of oxypurinol into portal blood (MAR12807)
   H+ [cytosol] + oxypurinol [cytosol] ⇌ H+ [extracellular] + oxypurinol [extracellular]
   Evidence: PMID 17655371

42. uptake of oxypurinol by hepatocytes (MAR12806)
   oxypurinol [extracellular] → oxypurinol [cytosol]
   Genes: SLC22A7
   Evidence: PMID 17655371 Closed in the default model.

43. uptake of allopurinol by the enterocytes (MAR12471)
   Na+ [extracellular] + allopurinol [extracellular] → Na+ [cytosol] + allopurinol [cytosol]
   Genes: SLC28A2 or SLC28A1 or SLC28A3
   Evidence: PMID 14625347, 17722647 Closed in the default model.

44. uptake of allopurinol by the hepatocytes (MAR12473)
   allopurinol [extracellular] → allopurinol [cytosol]
   Genes: SLC22A7
   Evidence: PMID 17655371 Closed in the default model.

45. efflux of AM1Ac-cyclosporine into hepatic vein (MAR12480)
   AM1Ac (cyclosporine) [cytosol] → AM1Ac (cyclosporine) [extracellular]
   Evidence: PMID 1788988, 8361996, 8595701, 3276417 Closed in the default model.

46. efflux of AM1c-glucuronide into bile (MAR12496)
   ATP [cytosol] + H2O [cytosol] + AM1c-glucuronide (cyclosporine) [cytosol] → ADP [cytosol] + H+ [cytosol] + Pi [cytosol] + AM1c-glucuronide (cyclosporine) [extracellular]
   Evidence: PMID 8361996, 8595701, 3276417, 1788988 Closed in the default model.

47. release of S-carboxy ibuprofen glucuronide into hepatic vein (MAR12526)
   S-carboxy ibuprofen glucuronide [cytosol] → S-carboxy ibuprofen glucuronide [extracellular]
   Evidence: PMID 9515184 Closed in the default model.

48. de-lactonization of cerivastatin-M31 to cerivastatin-M23 in hepatocytes (MAR12561)
   H+ + H2O + SAH + cerivastatin-M31 → SAM + cerivastatin-M23  (cytosol)
   Evidence: PMID 9172950, 11950779, 15801541 Closed in the default model.

49. efflux of cerivastatin-M23 into bile (MAR12545)
   ATP [cytosol] + H2O [cytosol] + cerivastatin-M23 [cytosol] → ADP [cytosol] + H+ [cytosol] + Pi [cytosol] + cerivastatin-M23 [extracellular]
   Genes: ABCG2 Closed in the default model.

50. exit of cerivastatin-M23 into hepatic vein (MAR12546)
   cerivastatin-M23 [cytosol] → cerivastatin-M23 [extracellular]
   Evidence: PMID 10976657 Closed in the default model.

51. exit of deoxy-fluvastatin-dinor into hepatic vein for excretion in urine (MAR12563)
   deoxy-fluvastatin-dinor [cytosol] → deoxy-fluvastatin-dinor [extracellular]
   Evidence: PMID 8104114, 11368292 Closed in the default model.

52. efflux of N-desisopropyl-fluvastatin into bile for excretion into faeces (MAR12565)
   ATP [cytosol] + H2O [cytosol] + N-desisopropyl-fluvastatin [cytosol] → ADP [cytosol] + H+ [cytosol] + Pi [cytosol] + N-desisopropyl-fluvastatin [extracellular] Closed in the default model.

53. efflux of 31-O-Desmethyl,19-Hydroxy,37, 39-Epoxy-tacrolimus into bile (MAR12573)
   ATP [cytosol] + H2O [cytosol] + 31-O-Desmethyl,19-Hydroxy,37, 39-Epoxy-tacrolimus [cytosol] → ADP [cytosol] + H+ [cytosol] + Pi [cytosol] + 31-O-Desmethyl,19-Hydroxy,37, 39-Epoxy-tacrolimus [extracellular]
   Evidence: PMID 10348790, 17965516, 12190331, 7534100 Closed in the default model.

54. exit of 31-O-Desmethyl,19-Hydroxy,37, 39-Epoxy-tacrolimus into hepatic vein (MAR12574)
   31-O-Desmethyl,19-Hydroxy,37, 39-Epoxy-tacrolimus [cytosol] → 31-O-Desmethyl,19-Hydroxy,37, 39-Epoxy-tacrolimus [extracellular]
   Evidence: PMID 10348790, 17965516, 12190331, 7534100 Closed in the default model.

55. exit of des-isopropyl-dihydro-fluvastatin-tetranor-glucuronide into hepatic vein for excretion in urine (MAR12722)
   des-isopropyl-dihydro-fluvastatin-tetranor-glucuronide [cytosol] → des-isopropyl-dihydro-fluvastatin-tetranor-glucuronide [extracellular]
   Evidence: PMID 8104114, 11368292 Closed in the default model.

56. exit of des-isopropyl-dihydro-fluvastatin-tetranor into hepatic vein for excretion in urine (MAR12723)
   des-isopropyl-dihydro-fluvastatin-tetranor [cytosol] → des-isopropyl-dihydro-fluvastatin-tetranor [extracellular]
   Evidence: PMID 8104114, 11368292 Closed in the default model.

57. efflux of glucuronide-conjugate of 3-methoxy-acetaminophen into hepatic vein (MAR12729)
   ATP [cytosol] + H2O [cytosol] + glucuronide-conjugate of 3-methoxy-acetaminophen [cytosol] → ADP [cytosol] + H+ [cytosol] + Pi [cytosol] + glucuronide-conjugate of 3-methoxy-acetaminophen [extracellular]
   Evidence: PMID 1026559, 11215692 Closed in the default model.

58. efflux of glucuronide-thiomethyl-acetaminophen conjugate into hepatic vein (MAR12733)
   ATP [cytosol] + H2O [cytosol] + glucuronide-thiomethyl-acetaminophen conjugate [cytosol] → ADP [cytosol] + H+ [cytosol] + Pi [cytosol] + glucuronide-thiomethyl-acetaminophen conjugate [extracellular]
   Evidence: PMID 1026559, 11215692 Closed in the default model.

59. uptake of ibuprofen-R into hepatocytes (MAR12742)
   urate [cytosol] + ibuprofen-R [extracellular] → urate [extracellular] + ibuprofen-R [cytosol]
   Evidence: PMID 9918568, 21389119, 10462545, 18309312, 12883891 Closed in the default model.

60. thioesterification of ibuprofen_R in hepatocytes (MAR12737), EC 6.2.1.3
   ATP + CoA + ibuprofen-R → AMP + PPi + ibuprofen-CoA-R form  (cytosol)
   Genes: ACSL1
   Evidence: PMID 10725307, 1859831, 8381432, 18988084 Closed in the default model.

61. chiral conversion of R to S form of iburpofen in hepatocytes (MAR12741), EC 5.1.99.4
   ibuprofen-CoA-R form → ibuprofen-CoA-S form  (cytosol)
   Genes: AMACR
   Evidence: PMID 8381432, 19949916 Closed in the default model.

62. hydrolysis of ibuprofen-CoA in hepatocytes (MAR12744), EC 3.1.2.2, 3.1.2.27, 3.1.2.-
   H2O + ibuprofen-CoA-S form → CoA + H+ + ibuprofen-S  (cytosol)
   Genes: ACOT8 or ACOT2 or ACOT11 or ACOT4
   Evidence: PMID 9299485 Closed in the default model.

63. biliary excretion of ibuprofen from hepatocytes (MAR12750)
   ATP [cytosol] + H2O [cytosol] + ibuprofen-S [cytosol] → ADP [cytosol] + H+ [cytosol] + Pi [cytosol] + ibuprofen-S [extracellular]
   Evidence: PMID 20032540 Closed in the default model.

64. uptake of ibuprofen-S into hepatocytes (MAR12751)
   urate [cytosol] + ibuprofen-S [extracellular] → urate [extracellular] + ibuprofen-S [cytosol]
   Evidence: PMID 9918568, 21389119, 10462545, 18309312, 12883891 Closed in the default model.

65. IBUP_Sitr (MAR12956)
   ibuprofen-S [cytosol] → ibuprofen-S [endoplasmic reticulum] Closed in the default model.

66. glucuronidation of ibuprofen in hepatocytes (MAR12736), EC 2.4.1.17
   UDP-glucuronate + ibuprofen-S → UDP + ibuprofen acyl glucuronide  (endoplasmic reticulum)
   Genes: UGT2B7 or UGT1A9 or UGT1A3
   Evidence: PMID 21862693, 11154740, 10836148, 20926620 Closed in the default model.

67. IBUPGLUCitr (MAR12957)
   ibuprofen acyl glucuronide [endoplasmic reticulum] → ibuprofen acyl glucuronide [cytosol] Closed in the default model.

68. release of iboprofen acyl glucuronides into the portal blood (MAR12735)
   ATP [cytosol] + H2O [cytosol] + ibuprofen acyl glucuronide [cytosol] → ADP [cytosol] + H+ [cytosol] + Pi [cytosol] + ibuprofen acyl glucuronide [extracellular]
   Evidence: PMID 19889793 Closed in the default model.

69. uptake of ibuprofen acyl glucuronide into hepatocytes (MAR12734)
   ibuprofen acyl glucuronide [extracellular] → ibuprofen acyl glucuronide [cytosol] Closed in the default model.

70. oxidation of S-ibuprofen to 1-hydroxy ibuprofen (MAR12746), EC 1.14.13.-
   H+ + NADPH + O2 + ibuprofen-S → H2O + NADP+ + 1-hydroxy S-ibuprofen  (endoplasmic reticulum)
   Genes: CYP2C9
   Evidence: PMID 12296989 Closed in the default model.

71. glucuronidation of 1-hydroxy ibuprofen (MAR12333), EC 2.4.1.17
   UDP-glucuronate + 1-hydroxy S-ibuprofen → UDP + 1-hydroxy S-ibuprofen-glucuronide  (endoplasmic reticulum)
   Genes: UGT2B7 or UGT1A9 or UGT1A3
   Evidence: PMID 9515184 Closed in the default model.

72. 1HIBUPGLUitr (MAR12882)
   1-hydroxy S-ibuprofen-glucuronide [endoplasmic reticulum] → 1-hydroxy S-ibuprofen-glucuronide [cytosol] Closed in the default model.

73. release of 1-hydroxy S-ibuprofen-glucuronide into hepatic vein (MAR12332)
   1-hydroxy S-ibuprofen-glucuronide [cytosol] → 1-hydroxy S-ibuprofen-glucuronide [extracellular]
   Evidence: PMID 9515184 Closed in the default model.

74. 1HIBUP_Sitr (MAR12881)
   1-hydroxy S-ibuprofen [endoplasmic reticulum] → 1-hydroxy S-ibuprofen [cytosol] Closed in the default model.

75. release of 1-hydroxy-ibuprofen into hepatic vein (MAR12334)
   1-hydroxy S-ibuprofen [cytosol] → 1-hydroxy S-ibuprofen [extracellular]
   Evidence: PMID 9515184 Closed in the default model.

76. oxidation of S-ibuprofen to 2-hydroxy-ibuprofen in heaptocytes (MAR12747), EC 1.14.13.-, 1.14.14.1
   H+ + NADPH + O2 + ibuprofen-S → H2O + NADP+ + 2-hydroxy-S-ibuprofen  (endoplasmic reticulum)
   Genes: CYP2C9 or CYP2C8 or CYP3A4 or CYP2C19
   Evidence: PMID 9296349, 12296989, 18787056 Closed in the default model.

77. glucuronidation of S-2-hydroxy ibuprofen (MAR12355), EC 2.4.1.17
   UDP-glucuronate + 2-hydroxy-S-ibuprofen → UDP + 2-hydroxy S-ibuprofen-glucuronide  (endoplasmic reticulum)
   Genes: UGT2B7 or UGT1A9 or UGT1A3
   Evidence: PMID 9515184 Closed in the default model.

78. 2HIBUPGLUC_Sitr (MAR12888)
   2-hydroxy S-ibuprofen-glucuronide [endoplasmic reticulum] → 2-hydroxy S-ibuprofen-glucuronide [cytosol] Closed in the default model.

79. release of 2-hydroxy S-ibuprofen-glucuronide into hepatic vein (MAR12353)
   2-hydroxy S-ibuprofen-glucuronide [cytosol] → 2-hydroxy S-ibuprofen-glucuronide [extracellular]
   Evidence: PMID 9515184 Closed in the default model.

80. 2HIBUP_Sitr (MAR12887)
   2-hydroxy-S-ibuprofen [endoplasmic reticulum] → 2-hydroxy-S-ibuprofen [cytosol] Closed in the default model.

81. release of S-2-hydroxy-ibuprofen into hepatic vein (MAR12356)
   2-hydroxy-S-ibuprofen [cytosol] → 2-hydroxy-S-ibuprofen [extracellular]
   Evidence: PMID 9515184 Closed in the default model.

82. oxidation of S-ibuprofen to 3-hydroxy-ibuprofen in heaptocytes (MAR12748), EC 1.14.13.-, 1.14.14.1
   H+ + NADPH + O2 + ibuprofen-S → H2O + NADP+ + 3-hydroxy S-ibuprofen  (endoplasmic reticulum)
   Genes: CYP2C9 or CYP2C8 or CYP3A4 or CYP2C19
   Evidence: PMID 9296349, 18787056 Closed in the default model.

83. glucuronidation of S-3-hydroxy ibuprofen (MAR12367), EC 2.4.1.17
   UDP-glucuronate + 3-hydroxy S-ibuprofen → UDP + 3-hydroxy S-ibuprofen-glucuronide  (endoplasmic reticulum)
   Genes: UGT2B7 or UGT1A9 or UGT1A3
   Evidence: PMID 9515184 Closed in the default model.

84. 3HIBUPGLUC_Sitr (MAR12892)
   3-hydroxy S-ibuprofen-glucuronide [endoplasmic reticulum] → 3-hydroxy S-ibuprofen-glucuronide [cytosol] Closed in the default model.

85. release of 3-hydroxy S-ibuprofen-glucuronide into hepatic vein (MAR12365)
   3-hydroxy S-ibuprofen-glucuronide [cytosol] → 3-hydroxy S-ibuprofen-glucuronide [extracellular]
   Evidence: PMID 9515184 Closed in the default model.

86. 3HIBUP_Sitr (MAR13022)
   3-hydroxy S-ibuprofen [endoplasmic reticulum] → 3-hydroxy S-ibuprofen [cytosol] Closed in the default model.

87. release of S-3-hydroxy-ibuprofen into hepatic vein (MAR12368)
   3-hydroxy S-ibuprofen [cytosol] → 3-hydroxy S-ibuprofen [extracellular]
   Evidence: PMID 9515184 Closed in the default model.

88. oxidation of S-3-hydroxy ibuprofen to S-carboxy ibuprofen (MAR12749), EC 1.14.13.-
   O2 + 3-hydroxy S-ibuprofen → H+ + H2O + S-carboxy ibuprofen  (cytosol)
   Genes: CYP2C9
   Evidence: PMID 9515184, 12296989, 9296349 Closed in the default model.

89. release of S-carboxy ibuprofen into hepatic vein (MAR12529)
   S-carboxy ibuprofen [cytosol] → S-carboxy ibuprofen [extracellular]
   Evidence: PMID 9515184 Closed in the default model.

90. CARIBUP_Sitr (MAR12936)
   S-carboxy ibuprofen [cytosol] → S-carboxy ibuprofen [endoplasmic reticulum] Closed in the default model.

91. glucuronidation of S-carboxy ibuprofen (MAR12528), EC 2.4.1.17
   UDP-glucuronate + S-carboxy ibuprofen → UDP + S-carboxy ibuprofen glucuronide  (endoplasmic reticulum)
   Genes: UGT2B7 or UGT1A9 or UGT1A3
   Evidence: PMID 9515184 Closed in the default model.

92. passive diffusion of ibuprofen_S (MAR12752)
   ibuprofen-S [extracellular] → ibuprofen-S [cytosol]
   Evidence: PMID 20726987 Closed in the default model.

93. taurine conjugation of S-ibuprofen (MAR12745)
   taurine + ibuprofen-CoA-S form → CoA + H+ + taurine conjugate of S-ibuprofen  (cytosol) Closed in the default model.

94. release of taurine conjugate of S-ibuprofen into hepatic vein (MAR12853)
   taurine conjugate of S-ibuprofen [cytosol] → taurine conjugate of S-ibuprofen [extracellular]
   Evidence: PMID 9515184 Closed in the default model.

95. IBUP_Ritr (MAR12955)
   ibuprofen-R [cytosol] → ibuprofen-R [endoplasmic reticulum] Closed in the default model.

96. oxidation of R-ibuprofen to 2-hydroxy-ibuprofen in heaptocytes (MAR12738), EC 1.14.13.-, 1.14.14.1
   H+ + NADPH + O2 + ibuprofen-R → H2O + NADP+ + 2-hydroxy-R-ibuprofen  (endoplasmic reticulum)
   Genes: CYP2C9 or CYP2C8 or CYP3A4 or CYP2C19
   Evidence: PMID 9296349, 18787056 Closed in the default model.

97. 2HIBUP_Ritr (MAR12886)
   2-hydroxy-R-ibuprofen [endoplasmic reticulum] → 2-hydroxy-R-ibuprofen [cytosol] Closed in the default model.

98. release of R-2-hydroxy-ibuprofen into hepatic vein (MAR12354)
   2-hydroxy-R-ibuprofen [cytosol] → 2-hydroxy-R-ibuprofen [extracellular]
   Evidence: PMID 9515184 Closed in the default model.

99. oxidation of R-ibuprofen to 3-hydroxy-ibuprofen in heaptocytes (MAR12739), EC 1.14.13.-, 1.14.14.1
   H+ + NADPH + O2 + ibuprofen-R → H2O + NADP+ + 3-hydroxy R-ibuprofen  (endoplasmic reticulum)
   Genes: CYP2C9 or CYP2C8 or CYP3A4 or CYP2C19
   Evidence: PMID 9296349, 18787056 Closed in the default model.

100. 3HIBUP_Ritr (MAR12891)
   3-hydroxy R-ibuprofen [endoplasmic reticulum] → 3-hydroxy R-ibuprofen [cytosol] Closed in the default model.

101. release of R-3-hydroxy-ibuprofen into hepatic vein (MAR12366)
   3-hydroxy R-ibuprofen [cytosol] → 3-hydroxy R-ibuprofen [extracellular]
   Evidence: PMID 9515184 Closed in the default model.

102. oxidation of R-3-hydroxy ibuprofen to R-carboxy ibuprofen (MAR12740), EC 1.14.13.-
   O2 + 3-hydroxy R-ibuprofen → H+ + H2O + R-carboxy ibuprofen  (cytosol)
   Genes: CYP2C9
   Evidence: PMID 9515184, 12296989, 9296349 Closed in the default model.

103. release of R-carboxy ibuprofen into hepatic vein (MAR12527)
   R-carboxy ibuprofen [cytosol] → R-carboxy ibuprofen [extracellular]
   Evidence: PMID 9515184 Closed in the default model.

104. passive diffusion of ibuprofen_R (MAR12743)
   ibuprofen-R [extracellular] → ibuprofen-R [cytosol]
   Evidence: PMID 20726987 Closed in the default model.

105. uptake of Losartan-E3174 into hepatocytes via diffusion (MAR12755)
   Losartan-E3174/ losartan-M6 [extracellular] → Losartan-E3174/ losartan-M6 [cytosol]
   Evidence: PMID 16029066 Closed in the default model.

106. efflux of Losartan-N1-glucuronide into hepatic vein (MAR12759)
   Losartan-N1-glucuronide [cytosol] → Losartan-N1-glucuronide [extracellular]
   Evidence: PMID 9918907, 16029066, 9518174, 1352222 Closed in the default model.

107. efflux of Losartan-M1 into hepatic vein (MAR12762)
   Losartan-M1 [cytosol] → Losartan-M1 [extracellular]
   Evidence: PMID 9918907, 16029066, 9518174, 1352222 Closed in the default model.

108. efflux of Losartan-M2 into hepatic vein (MAR12764)
   Losartan-M2 [cytosol] → Losartan-M2 [extracellular]
   Evidence: PMID 9918907, 16029066, 9518174, 1352222 Closed in the default model.

109. efflux of Losartan-M4 (glucuronide derivative) into hepatic vein (MAR12766)
   Losartan-M4 (glucuronide derivative) [cytosol] → Losartan-M4 (glucuronide derivative) [extracellular]
   Evidence: PMID 9918907, 16029066, 9518174, 1352222 Closed in the default model.

110. efflux of Losartan-M5 into hepatic vein (MAR12768)
   Losartan-M5 [cytosol] → Losartan-M5 [extracellular]
   Evidence: PMID 9918907, 16029066, 9518174, 1352222 Closed in the default model.

111. uptake of Losartan-N2-glucuronide / Losartan-M7 into hepatocytes via diffusion (MAR12769)
   Losartan-N2-glucuronide / Losartan-M7 [extracellular] → Losartan-N2-glucuronide / Losartan-M7 [cytosol]
   Evidence: PMID 16029066 Closed in the default model.

112. efflux of N-desmethyl-rosuvastatin into bile (MAR12793)
   ATP [cytosol] + H2O [cytosol] + N-desmethyl-rosuvastatin [cytosol] → ADP [cytosol] + H+ [cytosol] + Pi [cytosol] + N-desmethyl-rosuvastatin [extracellular]
   Genes: ABCG2 Closed in the default model.

113. oxidation of nifepine to nitropyridine metabolite in hepatocytes (MAR12801)
   NADP+ + nifedipine → H+ + NADPH + Nitropyridine metabolite of nifedipine  (cytosol)
   Evidence: PMID 3203042, 12814972, 3609112 Closed in the default model.

114. exit of nitropyridine metabolite of nifedipine into portal vein (MAR12799)
   Nitropyridine metabolite of nifedipine [cytosol] → Nitropyridine metabolite of nifedipine [extracellular]
   Evidence: PMID 3203042 Closed in the default model.

115. NFDNPYitr (MAR12971)
   Nitropyridine metabolite of nifedipine [cytosol] → Nitropyridine metabolite of nifedipine [endoplasmic reticulum] Closed in the default model.

116. demethylation of nitropyridine metabolite of nifedipine in hepatocytes (MAR12796)
   SAH + Nitropyridine metabolite of nifedipine → SAM + acid metabolite of nifedipine  (endoplasmic reticulum)
   Evidence: PMID 3203042, 12814972, 3609112 Closed in the default model.

117. oxidation of acid metabolite of nifedipine in hepatocytes (MAR12794), EC 1.14.13.-, 1.14.14.1
   H+ + NADPH + O2 + acid metabolite of nifedipine → H2O + NADP+ + hydroxy metabolite of nifedipine  (endoplasmic reticulum)
   Genes: CYP3A5 or CYP3A4
   Evidence: PMID 3203042, 12814972, 3609112 Closed in the default model.

118. NFDOHitr (MAR12972)
   hydroxy metabolite of nifedipine [endoplasmic reticulum] → hydroxy metabolite of nifedipine [cytosol] Closed in the default model.

119. lactonization of hydroxy metabolite of nifedipine in hepatocytes (MAR12797)
   H+ + hydroxy metabolite of nifedipine → H2O + lactone form of nifedipine  (cytosol)
   Evidence: PMID 3203042, 12814972, 3609112 Closed in the default model.

120. exit of lactone form of nifedipine into portal vein (MAR12798)
   lactone form of nifedipine [cytosol] → lactone form of nifedipine [extracellular]
   Evidence: PMID 3203042 Closed in the default model.

121. exit of hydroxy metabolite of nifedipine into portal vein (MAR12800)
   hydroxy metabolite of nifedipine [cytosol] → hydroxy metabolite of nifedipine [extracellular]
   Evidence: PMID 3203042 Closed in the default model.

122. NFDACitr (MAR12999)
   acid metabolite of nifedipine [endoplasmic reticulum] → acid metabolite of nifedipine [cytosol] Closed in the default model.

123. exit of acid metabolite of nifedipine into portal vein (MAR12795)
   acid metabolite of nifedipine [cytosol] → acid metabolite of nifedipine [extracellular]
   Evidence: PMID 3203042 Closed in the default model.

124. efflux of pitavastatin-M3 into bile (MAR12816)
   ATP [cytosol] + H2O [cytosol] + pitavastatin-M3 [cytosol] → ADP [cytosol] + H+ [cytosol] + Pi [cytosol] + pitavastatin-M3 [extracellular]
   Genes: ABCG2 Closed in the default model.

125. efflux of rosuvastatin-5S-lactone into bile (MAR12831)
   ATP [cytosol] + H2O [cytosol] + rosuvastatin-5S-lactone [cytosol] → ADP [cytosol] + H+ [cytosol] + Pi [cytosol] + rosuvastatin-5S-lactone [extracellular]
   Genes: ABCG2 Closed in the default model.

126. conversion of lactone to open acid form of rosuvastatin (MAR12832), EC 3.1.1.81
   2 H2O + rosuvastatin-5S-lactone → 2 H+ + rosuvastatin  (cytosol)
   Genes: PON3
   Evidence: PMID 14693307, 11256847, 22108655, 11950779, 15801541 Closed in the default model.

127. efflux of rosuvastatin by BCRP from the enterocytes into lumen (MAR12828)
   ATP [cytosol] + H2O [cytosol] + rosuvastatin [cytosol] → ADP [cytosol] + H+ [cytosol] + Pi [cytosol] + rosuvastatin [extracellular]
   Genes: ABCG2 Closed in the default model.

128. uptake of rosuvastatin by enterocytes (MAR12835)
   HCO3- [cytosol] + rosuvastatin [extracellular] → HCO3- [extracellular] + rosuvastatin [cytosol]
   Genes: SLCO1A2 or SLCO2B1 Closed in the default model.

129. exit of rosuvastatin into hepatic vein (MAR12834)
   rosuvastatin [cytosol] → rosuvastatin [extracellular]
   Evidence: PMID 11256847, 14693307 Closed in the default model.

130. RSVitr (MAR13018)
   rosuvastatin [cytosol] → rosuvastatin [endoplasmic reticulum] Closed in the default model.

131. demethylation of rosuvastatin in hepatocytes (MAR12792), EC 1.14.13.-
   H+ + NADPH + O2 + 2 SAH + rosuvastatin → H2O2 + NADP+ + 2 SAM + N-desmethyl-rosuvastatin  (endoplasmic reticulum)
   Genes: CYP2C9 or CYP2C19
   Evidence: PMID 14693307, 11256847, 22108655 Closed in the default model.

132. glucuronidation of rosuvastatin in hepatocytes (MAR12829)
   2 UDP-glucuronate + rosuvastatin → 2 UDP + rosuvastatin-glucuronide  (endoplasmic reticulum)
   Evidence: PMID 14693307, 11256847, 22108655 Closed in the default model.

133. spontaneous conversion to rosuvastatin-5S-lactone in hepatocytes (MAR12830)
   rosuvastatin-glucuronide → 2 glucuronate + rosuvastatin-5S-lactone  (endoplasmic reticulum)
   Evidence: PMID 14693307, 11256847, 22108655, 11950779, 15801541 Closed in the default model.

134. beta-glucuronidase of rosuvastatin-glucuronide in hepatocytes (MAR12833)
   2 H2O + rosuvastatin-glucuronide → 2 glucuronate + 2 H+ + rosuvastatin  (endoplasmic reticulum)
   Evidence: PMID 14693307, 11256847, 22108655, 11950779, 15801541 Closed in the default model.

135. efflux of thiomethyl-sulphoxide-acetaminophen-glucuronide into hepatic vein (MAR12872)
   ATP [cytosol] + H2O [cytosol] + thiomethyl-sulphoxide-acetaminophen-glucuronide [cytosol] → ADP [cytosol] + H+ [cytosol] + Pi [cytosol] + thiomethyl-sulphoxide-acetaminophen-glucuronide [extracellular]
   Evidence: PMID 1026559, 11215692 Closed in the default model.

136. 3HPVSCOAitm (MAR12895)
   3'-S-hydroxy-pravastatin-CoA [mitochondria] ⇌ 3'-S-hydroxy-pravastatin-CoA [cytosol]

137. 3HPVSCOAitx (MAR12896)
   3'-S-hydroxy-pravastatin-CoA [cytosol] → 3'-S-hydroxy-pravastatin-CoA [peroxisome] Closed in the default model.

138. beta oxidation of 3-S-hydroxy-pravastatin-CoA to tetranor-CoA in hepatocytes, peroxisomes (MAR12372), EC 1.3.3.6, 4.2.1.17, 1.1.1.35, 2.3.1.16
   2 CoA + 2 H2O + 2 NAD+ + O2 + 3'-S-hydroxy-pravastatin-CoA → 2 acetyl-CoA + 2 H+ + 2 H2O2 + 2 NADH + 3'-S-hydroxy-pravastatin-tetranor-CoA  (peroxisome)
   Genes: ACAA1 or EHHADH or HSD17B4 or ACOX1
   Evidence: PMID 1680649 Closed in the default model.

139. 3HPVSTETCOAitx (MAR12898)
   3'-S-hydroxy-pravastatin-tetranor-CoA [peroxisome] → 3'-S-hydroxy-pravastatin-tetranor-CoA [cytosol] Closed in the default model.

140. 3ISPVSitr (MAR12900)
   3-alpha-iso-pravastatin [endoplasmic reticulum] → 3-alpha-iso-pravastatin [cytosol] Closed in the default model.

141. efflux of 3-alpha-iso-pravastatin into bile (MAR12383)
   ATP [cytosol] + H2O [cytosol] + 3-alpha-iso-pravastatin [cytosol] → ADP [cytosol] + H+ [cytosol] + Pi [cytosol] + 3-alpha-iso-pravastatin [extracellular]
   Genes: ABCC2 or ABCB11 or ABCG2
   Evidence: PMID 16714062, 17177112 Closed in the default model.

142. uptake of 3-alpha-iso-pravastatin by hepatocytes (MAR12385)
   HCO3- [cytosol] + 3-alpha-iso-pravastatin [extracellular] → HCO3- [extracellular] + 3-alpha-iso-pravastatin [cytosol]
   Genes: SLCO1B1 or SLCO2B1
   Evidence: PMID 17177112 Closed in the default model.

143. 3-alpha-iso-pravastatin exit into portal blood (MAR12384)
   3-alpha-iso-pravastatin [cytosol] → 3-alpha-iso-pravastatin [extracellular]
   Evidence: PMID 11192473 Closed in the default model.

144. 3OHACMPitr (MAR12902)
   3-hydroxy-acetaminophen [cytosol] → 3-hydroxy-acetaminophen [endoplasmic reticulum] Closed in the default model.